Pentose and glucuronate interconversions in Homo sapiens
Subsystem of ecModel (SysBioChalmers/EnzymeConstrained_humanModels), a genome-scale metabolic model of Homo sapiens. It holds 28 reactions and 13 genes.

reaction | equation | compartment | EC | gene rule | PMID
arm_HMR_8341: (arm) | H+ + L-arabinose + NADPH -> pmet_HMR_8341 | cytosol | - | AKR7A2 or AKR1B1 or AKR1A1 | -
HMR_8341No1: (No1) | pmet_HMR_8341 [cytosol] + 1.5518e-06 prot_O43488 [extracellular] -> L-arabitol [cytosol] + NADP+ [cytosol] | several | - | AKR7A2 | -
HMR_8342_REV: (reversible) | L-arabitol + NAD+ -> H+ + L-xylulose + NADH | cytosol | - | - | -
HMR_8342 | H+ + L-xylulose + NADH -> L-arabitol + NAD+ | cytosol | - | - | -
HMR_4590No1: (No1) | H+ [cytosol] + L-xylulose [cytosol] + NADPH [cytosol] + 0.00018519 prot_Q7Z4W1 [extracellular] -> NADP+ [cytosol] + xylitol [cytosol] | several | - | DCXR | -
arm_HMR_4591: (arm) | NAD+ + xylitol -> pmet_HMR_4591 | cytosol | - | PECR or MECR | -
HMR_4591No1: (No1) | pmet_HMR_4591 [cytosol] + 8.7627e-05 prot_Q9BY49 [extracellular] -> H+ [cytosol] + L-xylulose [cytosol] + NADH [cytosol] | several | - | PECR | -
HMR_4591No2: (No2) | pmet_HMR_4591 [cytosol] + 7.8006e-07 prot_Q9BV79 [extracellular] -> H+ [cytosol] + L-xylulose [cytosol] + NADH [cytosol] | several | - | MECR | -
HMR_4593No1: (No1) | NAD+ [cytosol] + xylitol [cytosol] + 0.00010288 prot_Q00796 [extracellular] -> D-xylulose [cytosol] + H+ [cytosol] + NADH [cytosol] | several | - | SORD | -
HMR_4595_REVNo1: (reversible) (No1) | ATP [cytosol] + D-xylulose [cytosol] + 7.9365e-06 prot_O75191 [extracellular] -> ADP [cytosol] + D-xylulose-5-phosphate [cytosol] + H+ [cytosol] | several | - | XYLB | -
HMR_4595No1: (No1) | ADP [cytosol] + D-xylulose-5-phosphate [cytosol] + H+ [cytosol] + 7.9365e-06 prot_O75191 [extracellular] -> ATP [cytosol] + D-xylulose [cytosol] | several | - | XYLB | -
arm_HMR_4592_REV: (reversible) (arm) | NADP+ + xylitol -> pmet_HMR_4592_REV | cytosol | - | AKR1B1 or AKR1B10 | -
HMR_4592_REVNo1: (reversible) (No1) | 1.9425e-06 prot_P15121 [extracellular] + pmet_HMR_4592_REV [cytosol] -> D-xylose [cytosol] + H+ [cytosol] + NADPH [cytosol] | several | - | AKR1B1 | -
arm_HMR_4592: (arm) | D-xylose + H+ + NADPH -> pmet_HMR_4592 | cytosol | - | AKR1B1 or AKR1B10 | -
HMR_4592No1: (No1) | 0.0001634 prot_P15121 [extracellular] + pmet_HMR_4592 [cytosol] -> NADP+ [cytosol] + xylitol [cytosol] | several | - | AKR1B1 | -
HMR_4592No2: (No2) | 1.5518e-06 prot_O60218 [extracellular] + pmet_HMR_4592 [cytosol] -> NADP+ [cytosol] + xylitol [cytosol] | several | - | AKR1B10 | -
HMR_4592_REVNo2: (reversible) (No2) | 1.1067e-06 prot_O60218 [extracellular] + pmet_HMR_4592_REV [cytosol] -> D-xylose [cytosol] + H+ [cytosol] + NADPH [cytosol] | several | - | AKR1B10 | -
HMR_8341No2: (No2) | 1.9425e-06 prot_P15121 [extracellular] + pmet_HMR_8341 [cytosol] -> L-arabitol [cytosol] + NADP+ [cytosol] | several | - | AKR1B1 | -
HMR_8341No3: (No3) | 4.2735e-05 prot_P14550 [extracellular] + pmet_HMR_8341 [cytosol] -> L-arabitol [cytosol] + NADP+ [cytosol] | several | - | AKR1A1 | -
HMR_8726No1: (No1) | ATP [cytosol] + D-ribulose [cytosol] + 2.8345e-05 prot_Q9H477 [extracellular] -> ADP [cytosol] + H+ [cytosol] + ribulose-5-phosphate [cytosol] | several | - | RBKS | -
HMR_8727No1: (No1) | H2O [cytosol] + UDP-glucuronate [cytosol] + 5.0875e-08 prot_Q9Y673 [extracellular] -> D-glucuronate 1-phosphate [cytosol] + 2 H+ [cytosol] + UMP [cytosol] | several | - | ALG5 | -
HMR_8729No1: (No1) | H2O [cytosol] + UDP-glucuronate [cytosol] + 0.00016437 prot_Q8NBZ7 [extracellular] -> glucuronate [cytosol] + H+ [cytosol] + UDP [cytosol] | several | - | UXS1 | -
HMR_6537No1: (No1) | glucuronate [cytosol] + H+ [cytosol] + NADPH [cytosol] + 4.2735e-05 prot_P14550 [extracellular] -> L-gulonate [cytosol] + NADP+ [cytosol] | several | - | AKR1A1 | -
HMR_8352_REVNo1: (reversible) (No1) | L-gulonate [cytosol] + NAD+ [cytosol] + 3.7538e-05 prot_Q9Y2S2 [extracellular] -> 3-dehydro-L-gulonate [cytosol] + H+ [cytosol] + NADH [cytosol] | several | - | CRYL1 | -
HMR_8352No1: (No1) | 3-dehydro-L-gulonate [cytosol] + H+ [cytosol] + NADH [cytosol] + 3.7538e-05 prot_Q9Y2S2 [extracellular] -> L-gulonate [cytosol] + NAD+ [cytosol] | several | - | CRYL1 | -
HMR_6537_REVNo1: (reversible) (No1) | L-gulonate [cytosol] + NADP+ [cytosol] + 2.0839e-07 prot_P14550 [extracellular] -> glucuronate [cytosol] + H+ [cytosol] + NADPH [cytosol] | several | - | AKR1A1 | -
HMR_8344No1: (No1) | glucuronate [endoplasmic reticulum] + H+ [endoplasmic reticulum] + NADPH [endoplasmic reticulum] + 4.2735e-05 prot_P14550 [extracellular] -> L-gulonate [endoplasmic reticulum] + NADP+ [endoplasmic reticulum] | several | - | AKR1A1 | -
HMR_8344_REVNo1: (reversible) (No1) | L-gulonate [endoplasmic reticulum] + NADP+ [endoplasmic reticulum] + 2.0839e-07 prot_P14550 [extracellular] -> glucuronate [endoplasmic reticulum] + H+ [endoplasmic reticulum] + NADPH [endoplasmic reticulum] | several | - | AKR1A1 | -

Genes: DCXR, PECR, MECR, AKR1B1, AKR1B10, SORD, XYLB, AKR7A2, AKR1A1, CRYL1, RBKS, ALG5, UXS1